Glycine, serine and threonine metabolism in Desulfovibrio desulfuricans (strain ATCC 27774 / DSM 6949)
Subsystem of Path2Models BMID000000140713, a genome-scale metabolic model of Desulfovibrio desulfuricans (strain ATCC 27774 / DSM 6949). It holds 27 reactions and 26 genes.
The model assigns no subsystems; reactions are grouped by the KEGG pathway of their KEGG reaction, so a group may be only a fragment of its pathway. Arrows are two-way because the pipeline did not curate directions.

- H(+) + NADH(2-) + 3-phospho-hydroxypyruvate ⇌ 3-phospho-D-glycerate + NAD(+) in the intracellular. 3-Phospho-D-glycerate:NAD+ 2-oxidoreductase (EC 1.1.1.95), encoded by Ddes_0277.
- 3-phospho-D-glycerate ⇌ 2-phospho-D-glycerate in the intracellular. 2-Phospho-D-glycerate 2,3-phosphomutase (EC 5.4.2.1, 5.4.2.4), encoded by Ddes_0561 or Ddes_1815.
- H(+) + 3-phospho-D-glycerate + ADP ⇌ D-glycerate + ATP in the intracellular. ATP:(R)-glycerate 3-phosphotransferase (EC 2.7.1.31), encoded by Ddes_1860.
- H(+) + NADH(2-) + 3-hydroxypyruvate ⇌ D-glycerate + NAD(+) in the intracellular. D-Glycerate:NAD+ 2-oxidoreductase (EC 1.1.1.26, 1.1.1.29, 1.1.1.79, 1.1.1.81), encoded by Ddes_0856.
- H(+) + 3-hydroxypyruvate + NADPH ⇌ D-glycerate + NADP(+) in the intracellular. D-Glycerate:NADP+ 2-oxidoreductase (EC 1.1.1.79, 1.1.1.81, 1.1.1.92), encoded by Ddes_0856.
- H(+) + 4-phosphonato-L-aspartic acid(2-) + NADPH ⇌ L-aspartate 4-semialdehyde + NADP(+) + phosphate in the intracellular. L-Aspartate-4-semialdehyde:NADP+ oxidoreductase (phosphorylating) (EC 1.2.1.11), encoded by Ddes_2274.
- H(+) + NADH(2-) + L-aspartate 4-semialdehyde ⇌ L-homoserine zwitterion + NAD(+) in the intracellular. L-Homoserine:NAD+ oxidoreductase (EC 1.1.1.3), encoded by Ddes_2314.
- H(+) + L-aspartate 4-semialdehyde + NADPH ⇌ L-homoserine zwitterion + NADP(+) in the intracellular. L-homoserine:NADP+ oxidoreductase (EC 1.1.1.3), encoded by Ddes_2314.
- H(+) + NADH(2-) + lipoylprotein ⇌ dihydrolipoylprotein + NAD(+) in the intracellular. dihydrolipoylprotein:NAD+ oxidoreductase (EC 1.8.1.4), encoded by Ddes_0151 or Ddes_1416 or Ddes_2347.
- NH4(+) + dihydrolipoylprotein + (6R)-5,10-methylenetetrahydrofolate ⇌ (6S)-5,6,7,8-tetrahydrofolate + S(8)-aminomethyldihydrolipoylprotein in the intracellular. S-aminomethyldihydrolipoylprotein:(6S)-tetrahydrofolate aminomethyltransferase (ammonia-forming) (EC 2.1.2.10), encoded by Ddes_0786 or Ddes_1617.
- CO(2) + S(8)-aminomethyldihydrolipoylprotein ⇌ glycine + lipoylprotein in the intracellular. glycine:lipoylprotein oxidoreductase (decarboxylating and acceptor-aminomethylating) (EC 1.4.4.2), encoded by Ddes_0788 or Ddes_0789.
- L-serine + glyoxylate ⇌ glycine + 3-hydroxypyruvate in the intracellular. L-Serine:glyoxylate aminotransferase (EC 2.6.1.45), encoded by Ddes_0641 or Ddes_1617.
- H2O + sarcosine + dioxygen ⇌ hydrogen peroxide + glycine + formaldehyde in the intracellular. sarcosine:oxygen oxidoreductase (demethylating) (EC 1.5.3.1), encoded by Ddes_1686.
- H2O + Electron-transferring flavoprotein + sarcosine ⇌ a reduced electron-transfer flavoprotein + glycine + formaldehyde in the intracellular. sarcosine:electron-transfer flavoprotein oxidoreductase (demethylating) (EC 1.5.8.3), encoded by Ddes_1686.
- (6R)-5,10-methylenetetrahydrofolate + H2O + glycine ⇌ L-serine + (6S)-5,6,7,8-tetrahydrofolate in the intracellular. 5,10-Methylenetetrahydrofolate:glycine hydroxymethyltransferase (EC 2.1.2.1), encoded by Ddes_1617 or Ddes_0786.
- pyruvate + L-serine ⇌ L-alanine zwitterion + 3-hydroxypyruvate in the intracellular. L-Serine:pyruvate aminotransferase (EC 2.6.1.51), encoded by Ddes_0641.
- NH4(+) + pyruvate ⇌ L-serine in the intracellular. L-serine ammonia-lyase (EC 4.2.1.13, 4.3.1.15, 4.3.1.17, 4.3.1.19), encoded by Ddes_2309 or Ddes_1763.
- H(+) + CMP + 3-sn-phosphatidyl-L-serine ⇌ a CDP-diacylglycerol + L-serine in the intracellular. CDP-diacylglycerol:L-serine 3-phosphatidyltransferase (EC 2.7.8.8), encoded by Ddes_0504.
- H2O + D-glyceraldehyde 3-phosphate + L-tryptophan zwitterion ⇌ L-serine + (1S,2R)-1-C-(indol-3-yl)glycerol 3-phosphate(2-) in the intracellular. L-serine hydro-lyase [adding 1-C-(indol-3-yl)glycerol 3-phosphate; L-tryptophan and glyceraldehyde-3-phosphate-forming] (EC 4.2.1.20), encoded by Ddes_0583 or Ddes_1587 or Ddes_1588.
- H(+) + CoA + L-2-amino-3-oxobutanoate ⇌ acetyl-CoA(4-) + glycine in the intracellular. Acetyl-CoA:glycine C-acetyltransferase (EC 2.3.1.29, 2.3.1.37), encoded by Ddes_0423.
- 2-oxoglutarate + glycine ⇌ glyoxylate + L-glutamate in the intracellular. Glycine:2-oxoglutarate aminotransferase (EC 2.6.1.4, 2.6.1.44), encoded by Ddes_0641.
- H2O + 2 ferricytochrome c + glycine ⇌ 2 H(+) + NH4(+) + 2 ferrocytochrome c + glyoxylate in the intracellular. Glycine:ferricytochrome-c oxidoreductase (deaminating) (EC 1.4.2.1), encoded by Ddes_0641.
- H2O + glycine + dioxygen ⇌ NH4(+) + hydrogen peroxide + glyoxylate in the intracellular. glycine:oxygen oxidoreductase (deaminating) (EC 1.4.3.19, 1.4.3.3), encoded by Ddes_0641.
- NH4(+) + 2-oxobutanoate ⇌ L-threonine zwitterion in the intracellular. L-threonine ammonia-lyase (2-oxobutanoate-forming) (EC 4.3.1.19), encoded by Ddes_1763.
- O-phosphonato-L-homoserine(2-) + H2O ⇌ L-threonine zwitterion + phosphate in the intracellular. O-phospho-L-homoserine phosphate-lyase (adding water;L-threonine-forming) (EC 4.2.3.1, 4.2.99.2), encoded by Ddes_0105.
- ATP + L-aspartate(1-) ⇌ 4-phosphonato-L-aspartic acid(2-) + ADP in the intracellular. ATP:L-aspartate 4-phosphotransferase (EC 2.7.2.4), encoded by Ddes_1141.
- homocysteine zwitterion + betaine ⇌ N,N-dimethylglycine zwitterion + L-methionine zwitterion in the intracellular. Trimethylaminoacetate:L-homosysteine S-methyltransferase (EC 2.1.1.5), encoded by Ddes_1442.